Beta oxidation of unsaturated fatty acids in Mycobacterium tuberculosis H37Rv
Subsystem of iOSDD (erolkavvas/iEK1011_materials), a genome-scale metabolic model of Mycobacterium tuberculosis H37Rv. It holds 6 reactions and 67 genes.

1. FAD_14
   CoA + NAD+ + Octadecenoyl-CoA (n-C18:1CoA) + FAD => Acetyl-CoA + NADH + Hexadecenoyl-CoA (n-C16:1CoA) + FADH2  (cytosol)
   Genes: (fadE1 [Rv0131c] or fadE2 [Rv0154c] or Rv0215c or fadE4 [Rv0231] or fadE5 [Rv0244c] or fadE6 [Rv0271c] or fadE7 [Rv0400c] or fadE9 [Rv0752c] or fadE10 [Rv0873] or fadE12 [Rv0972c] or fadE13 [Rv0975c] or mbtN [Rv1346] or fadE15 [Rv1467c] or fadE16 [Rv1679] or fadE18 [Rv1933c] or fadE17 [Rv1934c] or fadE20 [Rv2724c] or fadE21 [Rv2789c] or fadE22 [Rv3061c] or fadE24 [Rv3139] or fadE23 [Rv3140] or fadE25 [Rv3274c] or fadE26 [Rv3504] or fadE27 [Rv3505] or fadE29 [Rv3543c] or fadE28 [Rv3544c] or fadE30 [Rv3560c] or fadE31 [Rv3562] or fadE32 [Rv3563] or fadE33 [Rv3564] or fadE34 [Rv3573c] or fadE36 [Rv3761c] or fadE35 [Rv3797] or fadE8 [Rv0672] or fadE19 [Rv2500c]) and (echA1 [Rv0222] or echA2 [Rv0456c] or echA3 [Rv0632c] or echA4 [Rv0673] or echA5 [Rv0675] or echA7 [Rv0971c] or echA8 [Rv1070c] or echA9 [Rv1071c] or echA11 [Rv1141c] or echA10 [Rv1142c] or echA12 [Rv1472] or echA13 [Rv1935c] or echA14 [Rv2486] or echA15 [Rv2679] or echA16 [Rv2831] or echA17 [Rv3039c] or echA19 [Rv3516] or echA20 [Rv3550] or echA21 [Rv3774] or echA6 [Rv0905] or Rv3374 or echA18 [Rv3373]) and (fadB2 [Rv0468] or fadB3 [Rv1715] or fadB5 [Rv1912c] or fadB4 [Rv3141]) and (fadA2 [Rv0243] or fadA3 [Rv1074c] or fadA5 [Rv3546] or fadA6 [Rv3556c] or fadA4 [Rv1323] or Rv0859)

2. FAD_15
   CoA + NAD+ + Hexadecenoyl-CoA (n-C16:1CoA) + FAD => Acetyl-CoA + NADH + FADH2 + C5-tetradecanoyl-CoA  (cytosol)
   Genes: (fadE1 [Rv0131c] or fadE2 [Rv0154c] or Rv0215c or fadE4 [Rv0231] or fadE5 [Rv0244c] or fadE6 [Rv0271c] or fadE7 [Rv0400c] or fadE9 [Rv0752c] or fadE10 [Rv0873] or fadE12 [Rv0972c] or fadE13 [Rv0975c] or mbtN [Rv1346] or fadE15 [Rv1467c] or fadE16 [Rv1679] or fadE18 [Rv1933c] or fadE17 [Rv1934c] or fadE20 [Rv2724c] or fadE21 [Rv2789c] or fadE22 [Rv3061c] or fadE24 [Rv3139] or fadE23 [Rv3140] or fadE25 [Rv3274c] or fadE26 [Rv3504] or fadE27 [Rv3505] or fadE29 [Rv3543c] or fadE28 [Rv3544c] or fadE30 [Rv3560c] or fadE31 [Rv3562] or fadE32 [Rv3563] or fadE33 [Rv3564] or fadE34 [Rv3573c] or fadE36 [Rv3761c] or fadE35 [Rv3797] or fadE8 [Rv0672] or fadE19 [Rv2500c]) and (echA1 [Rv0222] or echA2 [Rv0456c] or echA3 [Rv0632c] or echA4 [Rv0673] or echA5 [Rv0675] or echA7 [Rv0971c] or echA8 [Rv1070c] or echA9 [Rv1071c] or echA11 [Rv1141c] or echA10 [Rv1142c] or echA12 [Rv1472] or echA13 [Rv1935c] or echA14 [Rv2486] or echA15 [Rv2679] or echA16 [Rv2831] or echA17 [Rv3039c] or echA19 [Rv3516] or echA20 [Rv3550] or echA21 [Rv3774] or echA6 [Rv0905] or Rv3374 or echA18 [Rv3373]) and (fadB2 [Rv0468] or fadB3 [Rv1715] or fadB5 [Rv1912c] or fadB4 [Rv3141]) and (fadA2 [Rv0243] or fadA3 [Rv1074c] or fadA5 [Rv3546] or fadA6 [Rv3556c] or fadA4 [Rv1323] or Rv0859)

3. FAD_16
   CoA + NAD+ + FAD + C5-tetradecanoyl-CoA => Acetyl-CoA + NADH + FADH2 + C3-dodecanoyl-CoA  (cytosol)
   Genes: (fadE1 [Rv0131c] or fadE2 [Rv0154c] or Rv0215c or fadE4 [Rv0231] or fadE5 [Rv0244c] or fadE6 [Rv0271c] or fadE7 [Rv0400c] or fadE9 [Rv0752c] or fadE10 [Rv0873] or fadE12 [Rv0972c] or fadE13 [Rv0975c] or mbtN [Rv1346] or fadE15 [Rv1467c] or fadE16 [Rv1679] or fadE18 [Rv1933c] or fadE17 [Rv1934c] or fadE20 [Rv2724c] or fadE21 [Rv2789c] or fadE22 [Rv3061c] or fadE24 [Rv3139] or fadE23 [Rv3140] or fadE25 [Rv3274c] or fadE26 [Rv3504] or fadE27 [Rv3505] or fadE29 [Rv3543c] or fadE28 [Rv3544c] or fadE30 [Rv3560c] or fadE31 [Rv3562] or fadE32 [Rv3563] or fadE33 [Rv3564] or fadE34 [Rv3573c] or fadE36 [Rv3761c] or fadE35 [Rv3797] or fadE8 [Rv0672] or fadE19 [Rv2500c]) and (echA1 [Rv0222] or echA2 [Rv0456c] or echA3 [Rv0632c] or echA4 [Rv0673] or echA5 [Rv0675] or echA7 [Rv0971c] or echA8 [Rv1070c] or echA9 [Rv1071c] or echA11 [Rv1141c] or echA10 [Rv1142c] or echA12 [Rv1472] or echA13 [Rv1935c] or echA14 [Rv2486] or echA15 [Rv2679] or echA16 [Rv2831] or echA17 [Rv3039c] or echA19 [Rv3516] or echA20 [Rv3550] or echA21 [Rv3774] or echA6 [Rv0905] or Rv3374 or echA18 [Rv3373]) and (fadB2 [Rv0468] or fadB3 [Rv1715] or fadB5 [Rv1912c] or fadB4 [Rv3141]) and (fadA2 [Rv0243] or fadA3 [Rv1074c] or fadA5 [Rv3546] or fadA6 [Rv3556c] or fadA4 [Rv1323] or Rv0859)

4. FAD_17
   C3-dodecanoyl-CoA => T2-dodecanoyl-CoA  (cytosol)
   Genes: (fadE1 [Rv0131c] or fadE2 [Rv0154c] or Rv0215c or fadE4 [Rv0231] or fadE5 [Rv0244c] or fadE6 [Rv0271c] or fadE7 [Rv0400c] or fadE9 [Rv0752c] or fadE10 [Rv0873] or fadE12 [Rv0972c] or fadE13 [Rv0975c] or mbtN [Rv1346] or fadE15 [Rv1467c] or fadE16 [Rv1679] or fadE18 [Rv1933c] or fadE17 [Rv1934c] or fadE20 [Rv2724c] or fadE21 [Rv2789c] or fadE22 [Rv3061c] or fadE24 [Rv3139] or fadE23 [Rv3140] or fadE25 [Rv3274c] or fadE26 [Rv3504] or fadE27 [Rv3505] or fadE29 [Rv3543c] or fadE28 [Rv3544c] or fadE30 [Rv3560c] or fadE31 [Rv3562] or fadE32 [Rv3563] or fadE33 [Rv3564] or fadE34 [Rv3573c] or fadE36 [Rv3761c] or fadE35 [Rv3797] or fadE8 [Rv0672] or fadE19 [Rv2500c]) and (echA1 [Rv0222] or echA2 [Rv0456c] or echA3 [Rv0632c] or echA4 [Rv0673] or echA5 [Rv0675] or echA7 [Rv0971c] or echA8 [Rv1070c] or echA9 [Rv1071c] or echA11 [Rv1141c] or echA10 [Rv1142c] or echA12 [Rv1472] or echA13 [Rv1935c] or echA14 [Rv2486] or echA15 [Rv2679] or echA16 [Rv2831] or echA17 [Rv3039c] or echA19 [Rv3516] or echA20 [Rv3550] or echA21 [Rv3774] or echA6 [Rv0905] or Rv3374 or echA18 [Rv3373]) and (fadB2 [Rv0468] or fadB3 [Rv1715] or fadB5 [Rv1912c] or fadB4 [Rv3141]) and (fadA2 [Rv0243] or fadA3 [Rv1074c] or fadA5 [Rv3546] or fadA6 [Rv3556c] or fadA4 [Rv1323] or Rv0859)

5. FAD_18
   T2-dodecanoyl-CoA => D2h-dodecanoyl-CoA  (cytosol)
   Genes: (fadE1 [Rv0131c] or fadE2 [Rv0154c] or Rv0215c or fadE4 [Rv0231] or fadE5 [Rv0244c] or fadE6 [Rv0271c] or fadE7 [Rv0400c] or fadE9 [Rv0752c] or fadE10 [Rv0873] or fadE12 [Rv0972c] or fadE13 [Rv0975c] or mbtN [Rv1346] or fadE15 [Rv1467c] or fadE16 [Rv1679] or fadE18 [Rv1933c] or fadE17 [Rv1934c] or fadE20 [Rv2724c] or fadE21 [Rv2789c] or fadE22 [Rv3061c] or fadE24 [Rv3139] or fadE23 [Rv3140] or fadE25 [Rv3274c] or fadE26 [Rv3504] or fadE27 [Rv3505] or fadE29 [Rv3543c] or fadE28 [Rv3544c] or fadE30 [Rv3560c] or fadE31 [Rv3562] or fadE32 [Rv3563] or fadE33 [Rv3564] or fadE34 [Rv3573c] or fadE36 [Rv3761c] or fadE35 [Rv3797] or fadE8 [Rv0672] or fadE19 [Rv2500c]) and (echA1 [Rv0222] or echA2 [Rv0456c] or echA3 [Rv0632c] or echA4 [Rv0673] or echA5 [Rv0675] or echA7 [Rv0971c] or echA8 [Rv1070c] or echA9 [Rv1071c] or echA11 [Rv1141c] or echA10 [Rv1142c] or echA12 [Rv1472] or echA13 [Rv1935c] or echA14 [Rv2486] or echA15 [Rv2679] or echA16 [Rv2831] or echA17 [Rv3039c] or echA19 [Rv3516] or echA20 [Rv3550] or echA21 [Rv3774] or echA6 [Rv0905] or Rv3374 or echA18 [Rv3373]) and (fadB2 [Rv0468] or fadB3 [Rv1715] or fadB5 [Rv1912c] or fadB4 [Rv3141]) and (fadA2 [Rv0243] or fadA3 [Rv1074c] or fadA5 [Rv3546] or fadA6 [Rv3556c] or fadA4 [Rv1323] or Rv0859)

6. FAD_19
   NAD+ + D2h-dodecanoyl-CoA => NADH + Dodecanoyl-CoA  (cytosol)
   Genes: (fadE1 [Rv0131c] or fadE2 [Rv0154c] or Rv0215c or fadE4 [Rv0231] or fadE5 [Rv0244c] or fadE6 [Rv0271c] or fadE7 [Rv0400c] or fadE9 [Rv0752c] or fadE10 [Rv0873] or fadE12 [Rv0972c] or fadE13 [Rv0975c] or mbtN [Rv1346] or fadE15 [Rv1467c] or fadE16 [Rv1679] or fadE18 [Rv1933c] or fadE17 [Rv1934c] or fadE20 [Rv2724c] or fadE21 [Rv2789c] or fadE22 [Rv3061c] or fadE24 [Rv3139] or fadE23 [Rv3140] or fadE25 [Rv3274c] or fadE26 [Rv3504] or fadE27 [Rv3505] or fadE29 [Rv3543c] or fadE28 [Rv3544c] or fadE30 [Rv3560c] or fadE31 [Rv3562] or fadE32 [Rv3563] or fadE33 [Rv3564] or fadE34 [Rv3573c] or fadE36 [Rv3761c] or fadE35 [Rv3797] or fadE8 [Rv0672] or fadE19 [Rv2500c]) and (echA1 [Rv0222] or echA2 [Rv0456c] or echA3 [Rv0632c] or echA4 [Rv0673] or echA5 [Rv0675] or echA7 [Rv0971c] or echA8 [Rv1070c] or echA9 [Rv1071c] or echA11 [Rv1141c] or echA10 [Rv1142c] or echA12 [Rv1472] or echA13 [Rv1935c] or echA14 [Rv2486] or echA15 [Rv2679] or echA16 [Rv2831] or echA17 [Rv3039c] or echA19 [Rv3516] or echA20 [Rv3550] or echA21 [Rv3774] or echA6 [Rv0905] or Rv3374 or echA18 [Rv3373]) and (fadB2 [Rv0468] or fadB3 [Rv1715] or fadB5 [Rv1912c] or fadB4 [Rv3141]) and (fadA2 [Rv0243] or fadA3 [Rv1074c] or fadA5 [Rv3546] or fadA6 [Rv3556c] or fadA4 [Rv1323] or Rv0859)